The Consensus Genome-Scale Metabolic Model of Yeast (vttresearch/Comp2GPR): Transport [c, gm]
Organism: Saccharomyces cerevisiae S288C
6 reactions and 99 genes.

- H2O [cytoplasm] <=> H2O [Golgi membrane]. H2O transport, cytoplasm-Golgi membrane, encoded by (COX9 [YDL067C] and COX3 [Q0275] and COX12 [YLR038C] and COX13 [YGL191W] and COX2 [Q0250] and COX1 [Q0045] and COX4 [YGL187C]) or (QCR10 [YHR001W-A] and COX3 [Q0275] and COX2 [Q0250]) or (COX3 [Q0275] and COX12 [YLR038C] and COX2 [Q0250] and COX6 [YHR051W] and COX1 [Q0045]) or (COX9 [YDL067C] and COX3 [Q0275] and COX12 [YLR038C] and COX2 [Q0250] and COX8 [YLR395C]) or (COX9 [YDL067C] and COX3 [Q0275] and COX12 [YLR038C] and COX2 [Q0250] and COX7 [YMR256C]) or (COX5A [YNL052W] and COX9 [YDL067C] and COX3 [Q0275] and COX12 [YLR038C] and COX2 [Q0250]) or (DHH1 [YDL160C] and COX3 [Q0275]) or (SSL2 [YIL143C] and RAD3 [YER171W] and COX3 [Q0275] and COX7 [YMR256C]) or (MCM6 [YGL201C] and COX7 [YMR256C] and MCM2 [YBL023C]) or (MCM7 [YBR202W] and COX7 [YMR256C] and MCM2 [YBL023C]) or (DHR2 [YKL078W] and FAL1 [YDR021W]) or (RVB1 [YDR190C] and RVB2 [YPL235W] and SWR1 [YDR334W]) or (INO80 [YGL150C] and RVB1 [YDR190C]) or (COX7 [YMR256C] and MCM3 [YEL032W] and MCM2 [YBL023C]) or (SSL2 [YIL143C] and QCR10 [YHR001W-A] and RAD3 [YER171W]) or (DBP5 [YOR046C] and RAD3 [YER171W]) or (BRR2 [YER172C] and PRP28 [YDR243C]) or (COX6 [YHR051W] and COX9 [YDL067C] and COX12 [YLR038C]) or (COX1 [Q0045] and ATP2 [YJR121W]) or (LHS1 [YKL073W] and KAR2 [YJL034W]) or (COX7 [YMR256C] and MCM5 [YLR274W]) or (COX6 [YHR051W] and AFG2 [YLR397C] and COX12 [YLR038C]) or (MCM4 [YPR019W] and COX7 [YMR256C]) or YND1 [YER005W] or YCF1 [YDR135C] or DED1 [YOR204W] or DBP3 [YGL078C] or PCA1 [YBR295W] or ENA1 [YDR040C] or CHL1 [YPL008W] or FUN30 [YAL019W] or DBP8 [YHR169W] or YRF1-3 [YGR296W] or DBP1 [YPL119C] or HAS1 [YMR290C] or YLR419W or STE6 [YKL209C] or YRF1-2 [YER190W] or YIL177C or YLL066C or PRP22 [YER013W] or ROK1 [YGL171W] or STH1 [YIL126W] or SPB4 [YFL002C] or VMA1 [YDL185W] or SPF1 [YEL031W] or SKI2 [YLR398C] or YRF1-5 [YLR467W] or PMA1 [YGL008C] or PRP43 [YGL120C] or SSB1 [YDL229W] or DRS1 [YLL008W] or CDC48 [YDL126C] or RAD26 [YJR035W] or YJL225C or YRF1-4 [YLR466W] or YPR204W or CCC2 [YDR270W] or DNA2 [YHR164C] or ECM32 [YER176W] or RAD54 [YGL163C] or YRF1-7 [YPL283C] or PMR1 [YGL167C] or HCA4 [YJL033W] or YBT1 [YLL048C] or RRM3 [YHR031C] or YPK9 [YOR291W] or YLL067C or PIF1 [YML061C] or TIF1 [YKR059W] or YRF1-1 [YDR545W] or SLH1 [YGR271W] or TIF2 [YJL138C] or DBP10 [YDL031W] or SSB2 [YNL209W] or YEL077C or SUV3 [YPL029W] or YRF1-8 [YOR396W] or YML133C or SGS1 [YMR190C] or SUB2 [YDL084W] or DBP6 [YNR038W] or RRP3 [YHR065C] or DBP2 [YNL112W] or HCS1 [YKL017C] or YRF1-6 [YNL339C] or MSS116 [YDR194C] or ECM16 [YMR128W].
- phosphate [cytoplasm] <=> phosphate [Golgi membrane]. phosphate transport, cytoplasm-Golgi membrane, encoded by (COX9 [YDL067C] and COX3 [Q0275] and COX12 [YLR038C] and COX13 [YGL191W] and COX2 [Q0250] and COX1 [Q0045] and COX4 [YGL187C]) or (QCR10 [YHR001W-A] and COX3 [Q0275] and COX2 [Q0250]) or (COX3 [Q0275] and COX12 [YLR038C] and COX2 [Q0250] and COX6 [YHR051W] and COX1 [Q0045]) or (COX9 [YDL067C] and COX3 [Q0275] and COX12 [YLR038C] and COX2 [Q0250] and COX8 [YLR395C]) or (COX9 [YDL067C] and COX3 [Q0275] and COX12 [YLR038C] and COX2 [Q0250] and COX7 [YMR256C]) or (COX5A [YNL052W] and COX9 [YDL067C] and COX3 [Q0275] and COX12 [YLR038C] and COX2 [Q0250]) or (DHH1 [YDL160C] and COX3 [Q0275]) or (SSL2 [YIL143C] and RAD3 [YER171W] and COX3 [Q0275] and COX7 [YMR256C]) or (MCM6 [YGL201C] and COX7 [YMR256C] and MCM2 [YBL023C]) or (MCM7 [YBR202W] and COX7 [YMR256C] and MCM2 [YBL023C]) or (DHR2 [YKL078W] and FAL1 [YDR021W]) or (RVB1 [YDR190C] and RVB2 [YPL235W] and SWR1 [YDR334W]) or (INO80 [YGL150C] and RVB1 [YDR190C]) or (COX7 [YMR256C] and MCM3 [YEL032W] and MCM2 [YBL023C]) or (SSL2 [YIL143C] and QCR10 [YHR001W-A] and RAD3 [YER171W]) or (DBP5 [YOR046C] and RAD3 [YER171W]) or (BRR2 [YER172C] and PRP28 [YDR243C]) or (COX6 [YHR051W] and COX9 [YDL067C] and COX12 [YLR038C]) or (COX1 [Q0045] and ATP2 [YJR121W]) or (LHS1 [YKL073W] and KAR2 [YJL034W]) or (COX7 [YMR256C] and MCM5 [YLR274W]) or (COX6 [YHR051W] and AFG2 [YLR397C] and COX12 [YLR038C]) or (MCM4 [YPR019W] and COX7 [YMR256C]) or YND1 [YER005W] or YCF1 [YDR135C] or DED1 [YOR204W] or DBP3 [YGL078C] or PCA1 [YBR295W] or ENA1 [YDR040C] or CHL1 [YPL008W] or FUN30 [YAL019W] or DBP8 [YHR169W] or YRF1-3 [YGR296W] or DBP1 [YPL119C] or HAS1 [YMR290C] or YLR419W or STE6 [YKL209C] or YRF1-2 [YER190W] or YIL177C or YLL066C or PRP22 [YER013W] or ROK1 [YGL171W] or STH1 [YIL126W] or SPB4 [YFL002C] or VMA1 [YDL185W] or SPF1 [YEL031W] or SKI2 [YLR398C] or YRF1-5 [YLR467W] or PMA1 [YGL008C] or PRP43 [YGL120C] or SSB1 [YDL229W] or DRS1 [YLL008W] or CDC48 [YDL126C] or RAD26 [YJR035W] or YJL225C or YRF1-4 [YLR466W] or YPR204W or CCC2 [YDR270W] or DNA2 [YHR164C] or ECM32 [YER176W] or RAD54 [YGL163C] or YRF1-7 [YPL283C] or PMR1 [YGL167C] or HCA4 [YJL033W] or YBT1 [YLL048C] or RRM3 [YHR031C] or YPK9 [YOR291W] or YLL067C or PIF1 [YML061C] or TIF1 [YKR059W] or YRF1-1 [YDR545W] or SLH1 [YGR271W] or TIF2 [YJL138C] or DBP10 [YDL031W] or SSB2 [YNL209W] or YEL077C or SUV3 [YPL029W] or YRF1-8 [YOR396W] or YML133C or SGS1 [YMR190C] or SUB2 [YDL084W] or DBP6 [YNR038W] or RRP3 [YHR065C] or DBP2 [YNL112W] or HCS1 [YKL017C] or YRF1-6 [YNL339C] or MSS116 [YDR194C] or ECM16 [YMR128W].
- H+ [cytoplasm] <=> H+ [Golgi membrane]. H+ transport, cytoplasm-Golgi membrane, encoded by (COX9 [YDL067C] and COX3 [Q0275] and COX12 [YLR038C] and COX13 [YGL191W] and COX2 [Q0250] and COX1 [Q0045] and COX4 [YGL187C]) or (QCR10 [YHR001W-A] and COX3 [Q0275] and COX2 [Q0250]) or (COX3 [Q0275] and COX12 [YLR038C] and COX2 [Q0250] and COX6 [YHR051W] and COX1 [Q0045]) or (COX9 [YDL067C] and COX3 [Q0275] and COX12 [YLR038C] and COX2 [Q0250] and COX8 [YLR395C]) or (COX9 [YDL067C] and COX3 [Q0275] and COX12 [YLR038C] and COX2 [Q0250] and COX7 [YMR256C]) or (COX5A [YNL052W] and COX9 [YDL067C] and COX3 [Q0275] and COX12 [YLR038C] and COX2 [Q0250]) or (DHH1 [YDL160C] and COX3 [Q0275]) or (SSL2 [YIL143C] and RAD3 [YER171W] and COX3 [Q0275] and COX7 [YMR256C]) or (MCM6 [YGL201C] and COX7 [YMR256C] and MCM2 [YBL023C]) or (MCM7 [YBR202W] and COX7 [YMR256C] and MCM2 [YBL023C]) or (DHR2 [YKL078W] and FAL1 [YDR021W]) or (RVB1 [YDR190C] and RVB2 [YPL235W] and SWR1 [YDR334W]) or (INO80 [YGL150C] and RVB1 [YDR190C]) or (COX7 [YMR256C] and MCM3 [YEL032W] and MCM2 [YBL023C]) or (SSL2 [YIL143C] and QCR10 [YHR001W-A] and RAD3 [YER171W]) or (DBP5 [YOR046C] and RAD3 [YER171W]) or (BRR2 [YER172C] and PRP28 [YDR243C]) or (COX6 [YHR051W] and COX9 [YDL067C] and COX12 [YLR038C]) or (COX1 [Q0045] and ATP2 [YJR121W]) or (LHS1 [YKL073W] and KAR2 [YJL034W]) or (COX7 [YMR256C] and MCM5 [YLR274W]) or (COX6 [YHR051W] and AFG2 [YLR397C] and COX12 [YLR038C]) or (MCM4 [YPR019W] and COX7 [YMR256C]) or YND1 [YER005W] or YCF1 [YDR135C] or DED1 [YOR204W] or DBP3 [YGL078C] or PCA1 [YBR295W] or ENA1 [YDR040C] or CHL1 [YPL008W] or FUN30 [YAL019W] or DBP8 [YHR169W] or YRF1-3 [YGR296W] or DBP1 [YPL119C] or HAS1 [YMR290C] or YLR419W or STE6 [YKL209C] or YRF1-2 [YER190W] or YIL177C or YLL066C or PRP22 [YER013W] or ROK1 [YGL171W] or STH1 [YIL126W] or SPB4 [YFL002C] or VMA1 [YDL185W] or SPF1 [YEL031W] or SKI2 [YLR398C] or YRF1-5 [YLR467W] or PMA1 [YGL008C] or PRP43 [YGL120C] or SSB1 [YDL229W] or DRS1 [YLL008W] or CDC48 [YDL126C] or RAD26 [YJR035W] or YJL225C or YRF1-4 [YLR466W] or YPR204W or CCC2 [YDR270W] or DNA2 [YHR164C] or ECM32 [YER176W] or RAD54 [YGL163C] or YRF1-7 [YPL283C] or PMR1 [YGL167C] or HCA4 [YJL033W] or YBT1 [YLL048C] or RRM3 [YHR031C] or YPK9 [YOR291W] or YLL067C or PIF1 [YML061C] or TIF1 [YKR059W] or YRF1-1 [YDR545W] or SLH1 [YGR271W] or TIF2 [YJL138C] or DBP10 [YDL031W] or SSB2 [YNL209W] or YEL077C or SUV3 [YPL029W] or YRF1-8 [YOR396W] or YML133C or SGS1 [YMR190C] or SUB2 [YDL084W] or DBP6 [YNR038W] or RRP3 [YHR065C] or DBP2 [YNL112W] or HCS1 [YKL017C] or YRF1-6 [YNL339C] or MSS116 [YDR194C] or ECM16 [YMR128W].
- CO2 [cytoplasm] <=> CO2 [Golgi membrane]. carbon dioxide transport, cytoplasm-Golgi membrane, encoded by (COX9 [YDL067C] and COX3 [Q0275] and COX12 [YLR038C] and COX13 [YGL191W] and COX2 [Q0250] and COX1 [Q0045] and COX4 [YGL187C]) or (QCR10 [YHR001W-A] and COX3 [Q0275] and COX2 [Q0250]) or (COX3 [Q0275] and COX12 [YLR038C] and COX2 [Q0250] and COX6 [YHR051W] and COX1 [Q0045]) or (COX9 [YDL067C] and COX3 [Q0275] and COX12 [YLR038C] and COX2 [Q0250] and COX8 [YLR395C]) or (COX9 [YDL067C] and COX3 [Q0275] and COX12 [YLR038C] and COX2 [Q0250] and COX7 [YMR256C]) or (COX5A [YNL052W] and COX9 [YDL067C] and COX3 [Q0275] and COX12 [YLR038C] and COX2 [Q0250]) or (DHH1 [YDL160C] and COX3 [Q0275]) or (SSL2 [YIL143C] and RAD3 [YER171W] and COX3 [Q0275] and COX7 [YMR256C]) or (MCM6 [YGL201C] and COX7 [YMR256C] and MCM2 [YBL023C]) or (MCM7 [YBR202W] and COX7 [YMR256C] and MCM2 [YBL023C]) or (DHR2 [YKL078W] and FAL1 [YDR021W]) or (RVB1 [YDR190C] and RVB2 [YPL235W] and SWR1 [YDR334W]) or (INO80 [YGL150C] and RVB1 [YDR190C]) or (COX7 [YMR256C] and MCM3 [YEL032W] and MCM2 [YBL023C]) or (SSL2 [YIL143C] and QCR10 [YHR001W-A] and RAD3 [YER171W]) or (DBP5 [YOR046C] and RAD3 [YER171W]) or (BRR2 [YER172C] and PRP28 [YDR243C]) or (COX6 [YHR051W] and COX9 [YDL067C] and COX12 [YLR038C]) or (COX1 [Q0045] and ATP2 [YJR121W]) or (LHS1 [YKL073W] and KAR2 [YJL034W]) or (COX7 [YMR256C] and MCM5 [YLR274W]) or (COX6 [YHR051W] and AFG2 [YLR397C] and COX12 [YLR038C]) or (MCM4 [YPR019W] and COX7 [YMR256C]) or YND1 [YER005W] or YCF1 [YDR135C] or DED1 [YOR204W] or DBP3 [YGL078C] or PCA1 [YBR295W] or ENA1 [YDR040C] or CHL1 [YPL008W] or FUN30 [YAL019W] or DBP8 [YHR169W] or YRF1-3 [YGR296W] or DBP1 [YPL119C] or HAS1 [YMR290C] or YLR419W or STE6 [YKL209C] or YRF1-2 [YER190W] or YIL177C or YLL066C or PRP22 [YER013W] or ROK1 [YGL171W] or STH1 [YIL126W] or SPB4 [YFL002C] or VMA1 [YDL185W] or SPF1 [YEL031W] or SKI2 [YLR398C] or YRF1-5 [YLR467W] or PMA1 [YGL008C] or PRP43 [YGL120C] or SSB1 [YDL229W] or DRS1 [YLL008W] or CDC48 [YDL126C] or RAD26 [YJR035W] or YJL225C or YRF1-4 [YLR466W] or YPR204W or CCC2 [YDR270W] or DNA2 [YHR164C] or ECM32 [YER176W] or RAD54 [YGL163C] or YRF1-7 [YPL283C] or PMR1 [YGL167C] or HCA4 [YJL033W] or YBT1 [YLL048C] or RRM3 [YHR031C] or YPK9 [YOR291W] or YLL067C or PIF1 [YML061C] or TIF1 [YKR059W] or YRF1-1 [YDR545W] or SLH1 [YGR271W] or TIF2 [YJL138C] or DBP10 [YDL031W] or SSB2 [YNL209W] or YEL077C or SUV3 [YPL029W] or YRF1-8 [YOR396W] or YML133C or SGS1 [YMR190C] or SUB2 [YDL084W] or DBP6 [YNR038W] or RRP3 [YHR065C] or DBP2 [YNL112W] or HCS1 [YKL017C] or YRF1-6 [YNL339C] or MSS116 [YDR194C] or ECM16 [YMR128W].
- ATP [cytoplasm] <=> ATP [Golgi membrane]. ATP transport, cytoplasm-Golgi membrane, encoded by (COX9 [YDL067C] and COX3 [Q0275] and COX12 [YLR038C] and COX13 [YGL191W] and COX2 [Q0250] and COX1 [Q0045] and COX4 [YGL187C]) or (QCR10 [YHR001W-A] and COX3 [Q0275] and COX2 [Q0250]) or (COX3 [Q0275] and COX12 [YLR038C] and COX2 [Q0250] and COX6 [YHR051W] and COX1 [Q0045]) or (COX9 [YDL067C] and COX3 [Q0275] and COX12 [YLR038C] and COX2 [Q0250] and COX8 [YLR395C]) or (COX9 [YDL067C] and COX3 [Q0275] and COX12 [YLR038C] and COX2 [Q0250] and COX7 [YMR256C]) or (COX5A [YNL052W] and COX9 [YDL067C] and COX3 [Q0275] and COX12 [YLR038C] and COX2 [Q0250]) or (DHH1 [YDL160C] and COX3 [Q0275]) or (SSL2 [YIL143C] and RAD3 [YER171W] and COX3 [Q0275] and COX7 [YMR256C]) or (MCM6 [YGL201C] and COX7 [YMR256C] and MCM2 [YBL023C]) or (MCM7 [YBR202W] and COX7 [YMR256C] and MCM2 [YBL023C]) or (DHR2 [YKL078W] and FAL1 [YDR021W]) or (RVB1 [YDR190C] and RVB2 [YPL235W] and SWR1 [YDR334W]) or (INO80 [YGL150C] and RVB1 [YDR190C]) or (COX7 [YMR256C] and MCM3 [YEL032W] and MCM2 [YBL023C]) or (SSL2 [YIL143C] and QCR10 [YHR001W-A] and RAD3 [YER171W]) or (DBP5 [YOR046C] and RAD3 [YER171W]) or (BRR2 [YER172C] and PRP28 [YDR243C]) or (COX6 [YHR051W] and COX9 [YDL067C] and COX12 [YLR038C]) or (COX1 [Q0045] and ATP2 [YJR121W]) or (LHS1 [YKL073W] and KAR2 [YJL034W]) or (COX7 [YMR256C] and MCM5 [YLR274W]) or (COX6 [YHR051W] and AFG2 [YLR397C] and COX12 [YLR038C]) or (MCM4 [YPR019W] and COX7 [YMR256C]) or YND1 [YER005W] or YCF1 [YDR135C] or DED1 [YOR204W] or DBP3 [YGL078C] or PCA1 [YBR295W] or ENA1 [YDR040C] or CHL1 [YPL008W] or FUN30 [YAL019W] or DBP8 [YHR169W] or YRF1-3 [YGR296W] or DBP1 [YPL119C] or HAS1 [YMR290C] or YLR419W or STE6 [YKL209C] or YRF1-2 [YER190W] or YIL177C or YLL066C or PRP22 [YER013W] or ROK1 [YGL171W] or STH1 [YIL126W] or SPB4 [YFL002C] or VMA1 [YDL185W] or SPF1 [YEL031W] or SKI2 [YLR398C] or YRF1-5 [YLR467W] or PMA1 [YGL008C] or PRP43 [YGL120C] or SSB1 [YDL229W] or DRS1 [YLL008W] or CDC48 [YDL126C] or RAD26 [YJR035W] or YJL225C or YRF1-4 [YLR466W] or YPR204W or CCC2 [YDR270W] or DNA2 [YHR164C] or ECM32 [YER176W] or RAD54 [YGL163C] or YRF1-7 [YPL283C] or PMR1 [YGL167C] or HCA4 [YJL033W] or YBT1 [YLL048C] or RRM3 [YHR031C] or YPK9 [YOR291W] or YLL067C or PIF1 [YML061C] or TIF1 [YKR059W] or YRF1-1 [YDR545W] or SLH1 [YGR271W] or TIF2 [YJL138C] or DBP10 [YDL031W] or SSB2 [YNL209W] or YEL077C or SUV3 [YPL029W] or YRF1-8 [YOR396W] or YML133C or SGS1 [YMR190C] or SUB2 [YDL084W] or DBP6 [YNR038W] or RRP3 [YHR065C] or DBP2 [YNL112W] or HCS1 [YKL017C] or YRF1-6 [YNL339C] or MSS116 [YDR194C] or ECM16 [YMR128W].
- ADP [cytoplasm] <=> ADP [Golgi membrane]. ADP transport, cytoplasm-Golgi membrane, encoded by (COX9 [YDL067C] and COX3 [Q0275] and COX12 [YLR038C] and COX13 [YGL191W] and COX2 [Q0250] and COX1 [Q0045] and COX4 [YGL187C]) or (QCR10 [YHR001W-A] and COX3 [Q0275] and COX2 [Q0250]) or (COX3 [Q0275] and COX12 [YLR038C] and COX2 [Q0250] and COX6 [YHR051W] and COX1 [Q0045]) or (COX9 [YDL067C] and COX3 [Q0275] and COX12 [YLR038C] and COX2 [Q0250] and COX8 [YLR395C]) or (COX9 [YDL067C] and COX3 [Q0275] and COX12 [YLR038C] and COX2 [Q0250] and COX7 [YMR256C]) or (COX5A [YNL052W] and COX9 [YDL067C] and COX3 [Q0275] and COX12 [YLR038C] and COX2 [Q0250]) or (DHH1 [YDL160C] and COX3 [Q0275]) or (SSL2 [YIL143C] and RAD3 [YER171W] and COX3 [Q0275] and COX7 [YMR256C]) or (MCM6 [YGL201C] and COX7 [YMR256C] and MCM2 [YBL023C]) or (MCM7 [YBR202W] and COX7 [YMR256C] and MCM2 [YBL023C]) or (DHR2 [YKL078W] and FAL1 [YDR021W]) or (RVB1 [YDR190C] and RVB2 [YPL235W] and SWR1 [YDR334W]) or (INO80 [YGL150C] and RVB1 [YDR190C]) or (COX7 [YMR256C] and MCM3 [YEL032W] and MCM2 [YBL023C]) or (SSL2 [YIL143C] and QCR10 [YHR001W-A] and RAD3 [YER171W]) or (DBP5 [YOR046C] and RAD3 [YER171W]) or (BRR2 [YER172C] and PRP28 [YDR243C]) or (COX6 [YHR051W] and COX9 [YDL067C] and COX12 [YLR038C]) or (COX1 [Q0045] and ATP2 [YJR121W]) or (LHS1 [YKL073W] and KAR2 [YJL034W]) or (COX7 [YMR256C] and MCM5 [YLR274W]) or (COX6 [YHR051W] and AFG2 [YLR397C] and COX12 [YLR038C]) or (MCM4 [YPR019W] and COX7 [YMR256C]) or YND1 [YER005W] or YCF1 [YDR135C] or DED1 [YOR204W] or DBP3 [YGL078C] or PCA1 [YBR295W] or ENA1 [YDR040C] or CHL1 [YPL008W] or FUN30 [YAL019W] or DBP8 [YHR169W] or YRF1-3 [YGR296W] or DBP1 [YPL119C] or HAS1 [YMR290C] or YLR419W or STE6 [YKL209C] or YRF1-2 [YER190W] or YIL177C or YLL066C or PRP22 [YER013W] or ROK1 [YGL171W] or STH1 [YIL126W] or SPB4 [YFL002C] or VMA1 [YDL185W] or SPF1 [YEL031W] or SKI2 [YLR398C] or YRF1-5 [YLR467W] or PMA1 [YGL008C] or PRP43 [YGL120C] or SSB1 [YDL229W] or DRS1 [YLL008W] or CDC48 [YDL126C] or RAD26 [YJR035W] or YJL225C or YRF1-4 [YLR466W] or YPR204W or CCC2 [YDR270W] or DNA2 [YHR164C] or ECM32 [YER176W] or RAD54 [YGL163C] or YRF1-7 [YPL283C] or PMR1 [YGL167C] or HCA4 [YJL033W] or YBT1 [YLL048C] or RRM3 [YHR031C] or YPK9 [YOR291W] or YLL067C or PIF1 [YML061C] or TIF1 [YKR059W] or YRF1-1 [YDR545W] or SLH1 [YGR271W] or TIF2 [YJL138C] or DBP10 [YDL031W] or SSB2 [YNL209W] or YEL077C or SUV3 [YPL029W] or YRF1-8 [YOR396W] or YML133C or SGS1 [YMR190C] or SUB2 [YDL084W] or DBP6 [YNR038W] or RRP3 [YHR065C] or DBP2 [YNL112W] or HCS1 [YKL017C] or YRF1-6 [YNL339C] or MSS116 [YDR194C] or ECM16 [YMR128W].

Genes: COX9, COX3, COX12, COX13, COX2, COX1, COX4, QCR10, COX6, COX8, COX7, COX5A, DHH1, SSL2, RAD3, MCM6, MCM2, MCM7, DHR2, FAL1, RVB1, RVB2, SWR1, INO80, MCM3, DBP5, BRR2, PRP28, ATP2, LHS1, KAR2, MCM5, AFG2, MCM4, YND1, YCF1, DED1, DBP3, PCA1, ENA1, CHL1, FUN30, DBP8, YRF1-3, DBP1, HAS1, YLR419W, STE6, YRF1-2, YIL177C, YLL066C, PRP22, ROK1, STH1, SPB4, VMA1, SPF1, SKI2, YRF1-5, PMA1, PRP43, SSB1, DRS1, CDC48, RAD26, YJL225C, YRF1-4, YPR204W, CCC2, DNA2, ECM32, RAD54, YRF1-7, PMR1, HCA4, YBT1, RRM3, YPK9, YLL067C, PIF1, TIF1, YRF1-1, SLH1, TIF2, DBP10, SSB2, YEL077C, SUV3, YRF1-8, YML133C, SGS1, SUB2, DBP6, RRP3, DBP2, HCS1, YRF1-6, MSS116, ECM16